One carbon pool by folate in Desulfococcus multivorans
Subsystem of KBase model GCF_001854245.1, a genome-scale metabolic model of Desulfococcus multivorans. It holds 9 reactions and 7 genes.
The model file names no subsystems; reactions are grouped by the subsystem or pathway that their identifiers have in BiGG, VMH, KEGG or MetaCyc, so a group may be only a fragment of its pathway.

1. 5-methyltetrahydrofolate:NADP+ oxidoreductase (rxn00910_c0), EC 1.5.1.20
   NADP + 5-Methyltetrahydrofolate <-> NADPH + H+ + 5-10-Methylenetetrahydrofolate  (cytosol)
   Genes: dmul_RS14175 and dmul_RS05205
   KEGG R01224

2. 5,10-methylenetetrahydrofolate:NADP+ oxidoreductase (rxn00907_c0), EC 1.5.1.5
   NADP + 5-10-Methylenetetrahydrofolate <-> NADPH + 5-10-Methenyltetrahydrofolate  (cytosol)
   Genes: dmul_RS11885
   KEGG R01220

3. 5,10-Methenyltetrahydrofolate 5-hydrolase(decyclizing) (rxn01211_c0), EC 3.5.4.9
   H2O + 5-10-Methenyltetrahydrofolate <-> H+ + 10-Formyltetrahydrofolate  (cytosol)
   Genes: dmul_RS12425 or dmul_RS11885
   KEGG R01655

4. Formate:tetrahydrofolate ligase (ADP-forming) (rxn00690_c0), EC 6.3.4.3
   ATP + Formate + Tetrahydrofolate <-> ADP + Phosphate + 10-Formyltetrahydrofolate  (cytosol)
   Genes: dmul_RS12425
   KEGG R00943

5. 5-Formiminotetrahydrofolate ammonia-lyase (cyclizing) (rxn01654_c0), EC 4.3.1.4
   NH3 + 5-10-Methenyltetrahydrofolate -> 2 H+ + 5-Formiminotetrahydrofolate  (cytosol)
   Genes: dmul_RS07315
   KEGG R02302

6. 5-methyltetrahydrofolate:NAD+ oxidoreductase (rxn04954_c0), EC 1.5.1.20
   NAD + 5-Methyltetrahydrofolate <-> NADH + H+ + 5-10-Methylenetetrahydrofolate  (cytosol)
   Genes: dmul_RS14175 and dmul_RS05205
   KEGG R07168

7. 5-Formyltetrahydrofolate cyclo-ligase (ADP-forming) (rxn01653_c0), EC 6.3.3.2
   ATP + 5-Formyltetrahydrofolate -> ADP + Phosphate + 5-10-Methenyltetrahydrofolate  (cytosol)
   Genes: dmul_RS05140
   KEGG R02301

8. 5,6,7,8-Tetrahydrofolate:NADP+ oxidoreductase (rxn00686_c0), EC 1.5.1.3
   NADP + Tetrahydrofolate <-> NADPH + H+ + Dihydrofolate  (cytosol)
   Genes: dmul_RS08450
   KEGG R00939

9. Dihydrofolate:NADP+ oxidoreductase (rxn01602_c0), EC 1.5.1.3
   NADP + Dihydrofolate <-> NADPH + H+ + Folate  (cytosol)
   Genes: dmul_RS08450
   KEGG R02236

Genes: dmul_RS14175, dmul_RS05205, dmul_RS11885, dmul_RS12425, dmul_RS07315, dmul_RS05140, dmul_RS08450